A KEGG organism pathway
Organism: Propithecus coquereli (Coquerel's sifaka) (Eukaryotes > Animals > Mammals > Primates) (part 10 of 13)
Projected from a reference pathway through KEGG orthologs, so not all of it need apply to this organism.

[Further reactions]
iGb3-Cer + UDP-N-acetyl-D-galactosamine <=> iGb4-Cer. UDP-N-acetyl-D-galactosamine + iGb3-Cer <=> UDP + iGb4-Cer (R11321, EC 2.4.1.79). Catalysed by galactosylgalactosylglucosylceramide beta-D-acetylgalactosaminyltransferase: B3GALNT1, 105815298.
iGb4-Cer + UDP-N-acetyl-D-galactosamine <=> (Gal)2 (GalNAc)2 (Glc)1 (Cer)1. UDP-N-acetyl-D-galactosamine + iGb4-Cer <=> UDP + G02977 (R11322, EC 2.4.1.88). Catalysed by globoside alpha-N-acetylgalactosaminyltransferase: GBGT1 (105806630).
Thomsen-Friedenreich antigen <=> Sialyl T antigen. CMP-N-acetylneuraminate + Thomsen-Friedenreich antigen <=> CMP + Sialyl T antigen (R05913, EC 2.4.3.4). Catalysed by beta-galactoside alpha-2,3-sialyltransferase (sialyltransferase 4A): ST3GAL1 (105813436); beta-galactoside alpha-2,3-sialyltransferase (sialyltransferase 4B): ST3GAL2 (105808004).
Sialyl T antigen <=> (Gal)1 (GalNAc)1 (Neu5Ac)2 (Ser/Thr)1. CMP-N-acetylneuraminate + Sialyl T antigen <=> CMP + G00027 (R05914, EC 2.4.3.3, 2.4.3.7). Catalysed by N-acetylgalactosaminide alpha-2,6-sialyltransferase (sialyltransferase 7C): ST6GALNAC3 (105823814); N-acetylgalactosaminide alpha-2,6-sialyltransferase (sialyltransferase 7D): ST6GALNAC4 (105806599); alpha-N-acetylgalactosaminide alpha-2,6-sialyltransferase (sialyltransferase 7A): ST6GALNAC1 (105824732); alpha-N-acetylgalactosaminide alpha-2,6-sialyltransferase (sialyltransferase 7B): ST6GALNAC2 (105824723).
(GalNAc)1 (GlcNAc)1 (Ser/Thr)1 <=> (Gal)1 (GalNAc)1 (GlcNAc)1 (Ser/Thr)1. UDP-D-galactose + G00031 <=> UDP + G00032 (R07628, EC 2.4.1.-). Catalysed by beta-1,4-galactosyltransferase 5: B4GALT5.
Biotin <=> Biotinyl-5'-AMP. ATP + Biotin <=> Diphosphate + Biotinyl-5'-AMP (R01074, EC 6.3.4.10, 6.3.4.11, 6.3.4.15, 6.3.4.9). Catalysed by biotin---protein ligase: HLCS (105806888).
Biotinyl-5'-AMP <=> Holo-[carboxylase]. Biotinyl-5'-AMP + Apo-[carboxylase] <=> AMP + Holo-[carboxylase] (R05145, EC 6.3.4.10, 6.3.4.11, 6.3.4.15, 6.3.4.9). Catalysed by biotin---protein ligase: HLCS.
HCO3- <=> CO2. HCO3- + H+ <=> CO2 + H2O (R10092, EC 4.2.1.1). Catalysed by carbonic anhydrase: CA5B (105805766), CA13 (105809756), CA3 (105809768), CA12 (105810970), CA9 (105820067), CA5A (105821052), CA14 (105821947), CA7 (105823408), CA8 (105824106), CA6 (105824895); carbonic anhydrase 2: CA2 (105809767); carbonic anhydrase 4: CA4 (105813859).
Starch <=> alpha-D-Glucose. Starch + H2O <=> D-Glucose + Starch (R01790, EC 3.2.1.3). Catalysed by maltase-glucoamylase: MGAM.
Starch <=> Dextrin. Starch <=> Dextrin + Maltose (R02112, EC 3.2.1.1). Catalysed by alpha-amylase: AMY2B (105818742).
Maltodextrin <=> Maltose. Maltodextrin + H2O <=> Maltose (R11262, EC 3.2.1.1). Catalysed by alpha-amylase: AMY2B.
Maltose <=> D-Glucose. Maltose + H2O <=> 2 D-Glucose (R00028, EC 3.2.1.20). Catalysed by maltase-glucoamylase: MGAM; lysosomal alpha-glucosidase: GAA; neutral alpha-glucosidase C: GANC.
S-Adenosyl-L-homocysteine <=> S-Adenosyl-L-methionine. S-Adenosyl-L-methionine + Glycine <=> S-Adenosyl-L-homocysteine + Sarcosine (R00367, EC 2.1.1.20). Catalysed by glycine N-methyltransferase: GNMT (105807466).
6-Pyruvoyltetrahydropterin <=> 6-Lactoyl-5,6,7,8-tetrahydropterin. 6-Lactoyl-5,6,7,8-tetrahydropterin + NADP+ <=> 6-Pyruvoyltetrahydropterin + NADPH + H+ (R04285, EC 1.1.1.184, 1.1.1.21). Catalysed by aldehyde reductase: AKR1B1, 105815461, AKR1B10; carbonyl reductase 1: 105806875, 105824395, 105824399, 105824400, 105824401.
6-Lactoyl-5,6,7,8-tetrahydropterin <=> Tetrahydrobiopterin. Tetrahydrobiopterin + NADP+ <=> 6-Lactoyl-5,6,7,8-tetrahydropterin + NADPH + H+ (R01813, EC 1.1.1.153). Catalysed by sepiapterin reductase: SPR.
Tetrahydrobiopterin <=> Dihydrobiopterin. Dihydrobiopterin + NADH + H+ <=> Tetrahydrobiopterin + NAD+ (R01793, EC 1.5.1.34). Catalysed by dihydropteridine reductase: QDPR (105805558).
7,8-Dihydrobiopterin <=> Sepiapterin. 7,8-Dihydrobiopterin + NADP+ <=> Sepiapterin + NADPH + H+ (R02975, EC 1.1.1.153, 1.1.1.184). Catalysed by sepiapterin reductase: SPR; carbonyl reductase 1: 105806875, 105824395, 105824399, 105824400, 105824401.
Tetrahydrobiopterin <=> Dihydrobiopterin. Dihydrobiopterin + NADPH + H+ <=> Tetrahydrobiopterin + NADP+ (R01794, EC 1.5.1.34). Catalysed by dihydropteridine reductase: QDPR.
Tetrahydrobiopterin <=> 4a-Hydroxytetrahydrobiopterin. L-Phenylalanine + Tetrahydrobiopterin + Oxygen <=> L-Tyrosine + 4a-Hydroxytetrahydrobiopterin (R07211, EC 1.14.16.1). Catalysed by phenylalanine-4-hydroxylase: PAH.
4a-Hydroxytetrahydrobiopterin <=> Dihydrobiopterin. 4a-Hydroxytetrahydrobiopterin <=> Dihydrobiopterin + H2O (R04734, EC 4.2.1.96). Catalysed by 4a-hydroxytetrahydrobiopterin dehydratase: PCBD2 (105816040), PCBD1 (105826052).
Tetrahydrobiopterin <=> 4a-Hydroxytetrahydrobiopterin. L-Tyrosine + Tetrahydrobiopterin + Oxygen <=> 3,4-Dihydroxy-L-phenylalanine + 4a-Hydroxytetrahydrobiopterin (R07212, EC 1.14.16.2). Catalysed by tyrosine 3-monooxygenase: TH.
Tetrahydrobiopterin <=> 4a-Hydroxytetrahydrobiopterin. L-Tryptophan + Tetrahydrobiopterin + Oxygen <=> 5-Hydroxy-L-tryptophan + 4a-Hydroxytetrahydrobiopterin (R07213, EC 1.14.16.4). Catalysed by tryptophan 5-monooxygenase: TPH2, TPH1.
Tetrahydrobiopterin <=> 6-(1'-Hydroxy-2'-oxopropyl)-tetrahydropterin. Tetrahydrobiopterin + NADP+ <=> 6-(1'-Hydroxy-2'-oxopropyl)-tetrahydropterin + NADPH + H+ (R11764, EC 1.1.1.21). Catalysed by aldehyde reductase: AKR1B1, 105815461, AKR1B10.
6-(1'-Hydroxy-2'-oxopropyl)-tetrahydropterin <=> 6-Pyruvoyltetrahydropterin. 6-(1'-Hydroxy-2'-oxopropyl)-tetrahydropterin + NADP+ <=> 6-Pyruvoyltetrahydropterin + NADPH + H+ (R11763, EC 1.1.1.153, 1.1.1.213). Catalysed by sepiapterin reductase: SPR; aldo-keto reductase family 1 member C3: 105826891, 105826910, 105826913.
Tetrahydrobiopterin <=> 7,8-Dihydrobiopterin. Tetrahydrobiopterin + NADP+ <=> 7,8-Dihydrobiopterin + NADPH + H+ (R11765, EC 1.5.1.3). Catalysed by dihydrofolate reductase: 105808953, DHFR.
N-Acetylneuraminate <=> N-Acetyl-D-mannosamine. N-Acetylneuraminate <=> N-Acetyl-D-mannosamine + Pyruvate (R01811, EC 4.1.3.3). Catalysed by N-acetylneuraminate lyase: NPL (105806765).
Tyramine <=> 4-Hydroxyphenylacetaldehyde. Tyramine + H2O + Oxygen <=> 4-Hydroxyphenylacetaldehyde + Ammonia + Hydrogen peroxide (R02382, EC 1.4.3.21, 1.4.3.4). Catalysed by monoamine oxidase: MAOB, MAOA; primary-amine oxidase: AOC2.
Very-long-chain acyl-CoA <=> Very-long-chain trans-2,3-dehydroacyl-CoA. Very-long-chain acyl-CoA + NADP+ <=> Very-long-chain trans-2,3-dehydroacyl-CoA + NADPH + H+ (R10828, EC 1.3.1.93). Catalysed by very-long-chain enoyl-CoA reductase: TECR (105808984).
1,3-Diaminopropane <=> 3-Aminopropanal. 1,3-Diaminopropane + Oxygen + H2O <=> 3-Aminopropanal + Ammonia + Hydrogen peroxide (R03139, EC 1.4.3.21). Catalysed by primary-amine oxidase: AOC2.
Sphinganine <=> Sphinganine 1-phosphate. ATP + Sphinganine <=> ADP + Sphinganine 1-phosphate (R02976, EC 2.7.1.91). Catalysed by sphingosine kinase: SPHK2, SPHK1.
Sphinganine 1-phosphate <=> Ethanolamine phosphate. Sphinganine 1-phosphate <=> Ethanolamine phosphate + Hexadecanal (R02464, EC 4.1.2.27). Catalysed by sphinganine-1-phosphate aldolase: SGPL1.
Ethanolamine phosphate <=> Acetaldehyde. Ethanolamine phosphate + H2O <=> Acetaldehyde + Ammonia + Orthophosphate (R00748, EC 4.2.3.2). Catalysed by ethanolamine-phosphate phospho-lyase: ETNPPL (105818940).
Sphinganine <=> Dihydroceramide. Dihydroceramide + H2O <=> Fatty acid + Sphinganine (R06518, EC 3.5.1.23). Catalysed by dihydroceramidase: ACER3 (105811406); acid ceramidase: ASAH1; neutral ceramidase: ASAH2.
Sphinganine <=> Sphinganine 1-phosphate. Sphinganine 1-phosphate + H2O <=> Sphinganine + Orthophosphate (R06520, EC 3.1.3.4). Catalysed by phospholipid phosphatase: PLPP3, PLPP2, PLPP1; sphingosine-1-phosphate phosphatase 1: SGPP1 (105819798); sphingosine-1-phosphate phosphotase 2: SGPP2 (105808772).
Phytosphingosine <=> Phytoceramide. Phytoceramide + H2O <=> Fatty acid + Phytosphingosine (R06528, EC 3.5.1.23). Catalysed by acid ceramidase: ASAH1; neutral ceramidase: ASAH2.
N-Acylsphingosine <=> Ceramide 1-phosphate. ATP + N-Acylsphingosine <=> ADP + Ceramide 1-phosphate (R01495, EC 2.7.1.138). Catalysed by ceramide kinase: CERK (105819374).
N-Acylsphingosine <=> Sphingosine. Acyl-CoA + Sphingosine <=> CoA + N-Acylsphingosine (R01496, EC 2.3.1.291, 2.3.1.297, 2.3.1.298, 2.3.1.299). Catalysed by sphingoid base N-stearoyltransferase: CERS1; sphingoid base N-palmitoyltransferase: CERS6, CERS5; very-long-chain ceramide synthase: CERS4, CERS2; very-long-chain ceramide synthase / ultra-long-chain ceramide synthase: CERS3.
Sphingosine <=> Psychosine. UDP-alpha-D-galactose + Sphingosine <=> UDP + Psychosine (R01928, EC 2.4.1.47). Catalysed by ceramide galactosyltransferase: UGT8.
Sphingosine <=> Sphingosine 1-phosphate. Sphingosine 1-phosphate + H2O <=> Sphingosine + Orthophosphate (R06521, EC 3.1.3.4). Catalysed by phospholipid phosphatase: PLPP3, PLPP2, PLPP1; sphingosine-1-phosphate phosphatase 1: SGPP1; sphingosine-1-phosphate phosphotase 2: SGPP2.
Sphingosine <=> Psychosine. Psychosine + H2O <=> D-Galactose + Sphingosine (R13179, EC 3.2.1.46). Catalysed by galactosylceramidase: GALC (105807113).
N-Acylsphingosine <=> Glucosylceramide. Glucosylceramide + H2O <=> D-Glucose + N-Acylsphingosine (R01498, EC 3.2.1.45). Catalysed by glucosylceramidase: GBA1 (105821903); non-lysosomal glucosylceramidase: GBA2 (105820014).
N-Acylsphingosine <=> Sphingomyelin. Sphingomyelin + H2O <=> N-Acylsphingosine + Choline phosphate (R02541, EC 3.1.4.12). Catalysed by sphingomyelin phosphodiesterase: SMPD1 (105818403); sphingomyelin phosphodiesterase 2: SMPD2 (105815924); sphingomyelin phosphodiesterase 3: SMPD3 (105823324); sphingomyelin phosphodiesterase 4: SMPD4 (105822385), 105823723; ectonucleotide pyrophosphatase/phosphodiesterase family member 7: ENPP7 (105825316).
N-Acylsphingosine <=> Galactosylceramide. Galactosylceramide + H2O <=> D-Galactose + N-Acylsphingosine (R03617, EC 3.2.1.46). Catalysed by galactosylceramidase: GALC.
Galactosylceramide <=> GM4. Galactosylceramide + N-Acetylneuraminate <=> GM4 + H2O (R04018, EC 3.2.1.18). Catalysed by sialidase-1: NEU1 (105817874); sialidase-2/3/4: NEU3 (105811422), NEU2 (105822346), NEU4 (105824486).
Galactosylceramide <=> Sulfatide. Sulfatide + H2O <=> Galactosylceramide + Sulfate (R04856, EC 3.1.6.8). Catalysed by arylsulfatase A: ARSA (105813956).
N-Acylsphingosine <=> Ceramide 1-phosphate. Ceramide 1-phosphate + H2O <=> N-Acylsphingosine + Orthophosphate (R06522, EC 3.1.3.4). Catalysed by phospholipid phosphatase: PLPP3, PLPP2, PLPP1; sphingosine-1-phosphate phosphatase 1: SGPP1; sphingosine-1-phosphate phosphotase 2: SGPP2.
N-Acylsphingosine <=> Sphingomyelin. N-Acylsphingosine + Phosphatidylcholine <=> Sphingomyelin + 1,2-Diacyl-sn-glycerol (R08969, EC 2.7.8.27). Catalysed by sphingomyelin synthase / ceramide phosphoethanolamine synthase / phosphatidylethanolamine phospholipase C: SGMS2 (105818959), SGMS1 (105822727).
S-(Hydroxymethyl)glutathione <=> S-Formylglutathione. S-(Hydroxymethyl)glutathione + NAD+ <=> S-Formylglutathione + NADH + H+ (R06983, EC 1.1.1.284). Catalysed by S-(hydroxymethyl)glutathione dehydrogenase / alcohol dehydrogenase: 105807641.
S-Formylglutathione <=> Formate. S-Formylglutathione + H2O <=> Formate + Glutathione (R00527, EC 3.1.2.12). Catalysed by S-formylglutathione hydrolase: 105809149, ESD (105813596).
(GlcNAc)2 (Man)5 (Asn)1 <=> (GlcNAc)3 (Man)5 (Asn)1. UDP-N-acetyl-D-glucosamine + G00012 <=> UDP + G00013 (R05983, EC 2.4.1.101). Catalysed by alpha-1,3-mannosyl-glycoprotein beta-1,2-N-acetylglucosaminyltransferase: MGAT1 (105818609).
(GalNAc)2 (GlcA)1 (S)2 <=> DWA-2. G12336 + H2O <=> DWA-2 + N-Acetylgalactosamine 4-sulfate (R07825, EC 3.2.1.35). Catalysed by hyaluronoglucosaminidase: HYAL2, HYAL1, 105817097, 105817098, 105817101, HYAL4, HYAL3.
Molybdoenzyme molybdenum cofactor <=> Thio-molybdenum cofactor. Molybdoenzyme molybdenum cofactor + L-Cysteine + Reduced acceptor + H+ <=> Thio-molybdenum cofactor + L-Alanine + H2O + Acceptor (R11583, EC 2.8.1.9). Catalysed by molybdenum cofactor sulfurtransferase: MOCOS (105820181).
Dopamine <=> 3,4-Dihydroxyphenylacetaldehyde. Dopamine + H2O + Oxygen <=> 3,4-Dihydroxyphenylacetaldehyde + Ammonia + Hydrogen peroxide (R04300, EC 1.4.3.21, 1.4.3.4). Catalysed by monoamine oxidase: MAOB, MAOA; primary-amine oxidase: AOC2.
Dopamine <=> 3-Methoxytyramine. S-Adenosyl-L-methionine + Dopamine <=> S-Adenosyl-L-homocysteine + 3-Methoxytyramine (R04301, EC 2.1.1.6). Catalysed by catechol O-methyltransferase: COMT (105818858).
3-Methoxytyramine <=> 3-Methoxy-4-hydroxyphenylacetaldehyde. 3-Methoxytyramine + H2O + Oxygen <=> 3-Methoxy-4-hydroxyphenylacetaldehyde + Hydrogen peroxide + Ammonia (R04890, EC 1.4.3.4). Catalysed by monoamine oxidase: MAOB, MAOA.
3-Methoxy-4-hydroxyphenylacetaldehyde <=> Homovanillate. 3-Methoxy-4-hydroxyphenylacetaldehyde + NAD+ + H2O <=> Homovanillate + NADH + H+ (R04888, EC 1.2.1.5). Catalysed by aldehyde dehydrogenase (NAD(P)+): ALDH3A1, 105827368, ALDH3B1.
Homovanillate <=> 3,4-Dihydroxyphenylacetate. S-Adenosyl-L-methionine + 3,4-Dihydroxyphenylacetate <=> S-Adenosyl-L-homocysteine + Homovanillate (R03304, EC 2.1.1.6). Catalysed by catechol O-methyltransferase: COMT.
3-Methoxy-4-hydroxyphenylacetaldehyde <=> Homovanillate. 3-Methoxy-4-hydroxyphenylacetaldehyde + NADP+ + H2O <=> Homovanillate + NADPH + H+ (R04889, EC 1.2.1.5). Catalysed by aldehyde dehydrogenase (NAD(P)+): ALDH3A1, 105827368, ALDH3B1.
gamma-L-Glutamyl-L-cysteine <=> 5-Oxoproline + L-Cysteine (R02743, EC 4.3.2.9). Catalysed by gamma-glutamylcyclotransferase: GGCT (105807354).
5-Oxoproline <=> L-Glutamate. ATP + 5-Oxoproline + 2 H2O <=> ADP + Orthophosphate + L-Glutamate (R00251, EC 3.5.2.9). Catalysed by 5-oxoprolinase (ATP-hydrolysing): OPLAH (105813445).
Propanoate <=> Propanoyl-CoA. ATP + Propanoate + CoA <=> AMP + Diphosphate + Propanoyl-CoA (R00925, EC 6.2.1.1, 6.2.1.17). Catalysed by acetyl-CoA synthetase: ACSS2, ACSS1; propionyl-CoA synthetase: ACSS3 (105821462).
D-Tagatose 6-phosphate <=> D-Tagatose 1,6-bisphosphate. D-Tagatose 6-phosphate + ATP <=> D-Tagatose 1,6-bisphosphate + ADP (R03236, EC 2.7.1.11). Catalysed by 6-phosphofructokinase 1: PFKM, PFKL, PFKP.
D-Tagatose 6-phosphate <=> D-Tagatose 1,6-bisphosphate. CTP + D-Tagatose 6-phosphate <=> CDP + D-Tagatose 1,6-bisphosphate (R03237, EC 2.7.1.11). Catalysed by 6-phosphofructokinase 1: PFKM, PFKL, PFKP.
D-Tagatose 6-phosphate <=> D-Tagatose 1,6-bisphosphate. UTP + D-Tagatose 6-phosphate <=> UDP + D-Tagatose 1,6-bisphosphate (R03238, EC 2.7.1.11). Catalysed by 6-phosphofructokinase 1: PFKM, PFKL, PFKP.
D-Tagatose 6-phosphate <=> D-Tagatose 1,6-bisphosphate. ITP + D-Tagatose 6-phosphate <=> IDP + D-Tagatose 1,6-bisphosphate (R03239, EC 2.7.1.11). Catalysed by 6-phosphofructokinase 1: PFKM, PFKL, PFKP.
D-myo-Inositol 1,4,5-trisphosphate <=> 1D-myo-Inositol 1,4-bisphosphate. D-myo-Inositol 1,4,5-trisphosphate + H2O <=> 1D-myo-Inositol 1,4-bisphosphate + Orthophosphate (R03394, EC 3.1.3.56). Catalysed by inositol polyphosphate 5-phosphatase INPP5A: INPP5A; inositol polyphosphate 5-phosphatase INPP5J/K: INPP5K, INPP5J.
1D-myo-Inositol 1,4-bisphosphate <=> myo-Inositol 4-phosphate. 1D-myo-Inositol 1,4-bisphosphate + H2O <=> myo-Inositol 4-phosphate + Orthophosphate (R03393, EC 3.1.3.57). Catalysed by inositol polyphosphate 1-phosphatase: INPP1.
myo-Inositol 4-phosphate <=> myo-Inositol. myo-Inositol 4-phosphate + H2O <=> myo-Inositol + Orthophosphate (R01186, EC 3.1.3.25). Catalysed by myo-inositol-1(or 4)-monophosphatase: IMPA2, 105825426, 105825427.
D-myo-Inositol 1,4,5-trisphosphate <=> 1D-myo-Inositol 1,3,4,5-tetrakisphosphate. 1D-myo-Inositol 1,3,4,5-tetrakisphosphate + H2O <=> D-myo-Inositol 1,4,5-trisphosphate + Orthophosphate (R03434, EC 3.1.3.62). Catalysed by multiple inositol-polyphosphate phosphatase / 2,3-bisphosphoglycerate 3-phosphatase: MINPP1.
1D-myo-Inositol 1,3,4,5-tetrakisphosphate <=> 1D-myo-Inositol 1,3,4-trisphosphate. ATP + 1D-myo-Inositol 1,3,4-trisphosphate <=> ADP + 1D-myo-Inositol 1,3,4,5-tetrakisphosphate (R03428, EC 2.7.1.159). Catalysed by inositol-1,3,4-trisphosphate 5/6-kinase / inositol-tetrakisphosphate 1-kinase: 105819060.
D-myo-Inositol 1,4,5-trisphosphate <=> 1D-myo-Inositol 1,4,5,6-tetrakisphosphate. ATP + D-myo-Inositol 1,4,5-trisphosphate <=> ADP + 1D-myo-Inositol 1,4,5,6-tetrakisphosphate (R05800, EC 2.7.1.151). Catalysed by inositol-polyphosphate multikinase: IPMK.
1D-myo-Inositol 1,4,5,6-tetrakisphosphate <=> 1D-myo-Inositol 1,3,4,5,6-pentakisphosphate. ATP + 1D-myo-Inositol 1,4,5,6-tetrakisphosphate <=> ADP + 1D-myo-Inositol 1,3,4,5,6-pentakisphosphate (R05801, EC 2.7.1.151). Catalysed by inositol-polyphosphate multikinase: IPMK.
Putrescine <=> 4-Aminobutyraldehyde. Putrescine + Oxygen + H2O <=> 4-Aminobutyraldehyde + Ammonia + Hydrogen peroxide (R01151, EC 1.4.3.22). Catalysed by diamine oxidase: AOC1.
4-Aminobutyraldehyde <=> 4-Aminobutanoate. 4-Aminobutyraldehyde + NADP+ + H2O <=> 4-Aminobutanoate + NADPH + H+ (R01986, EC 1.2.1.3). Catalysed by aldehyde dehydrogenase (NAD+): ALDH1B1, ALDH3A2, ALDH2; aldehyde dehydrogenase family 9 member A1: ALDH9A1; aldehyde dehydrogenase family 7 member A1: ALDH7A1.
4-Aminobutyraldehyde <=> 4-Aminobutanoate. 4-Aminobutyraldehyde + NAD+ + H2O <=> 4-Aminobutanoate + NADH + H+ (R02549, EC 1.2.1.3). Catalysed by aldehyde dehydrogenase (NAD+): ALDH1B1, ALDH3A2, ALDH2; aldehyde dehydrogenase family 9 member A1: ALDH9A1; aldehyde dehydrogenase family 7 member A1: ALDH7A1.
N-Methylputrescine <=> 1-Methylpyrrolinium. N-Methylputrescine + Oxygen + H+ <=> 1-Methylpyrrolinium + Hydrogen peroxide + Ammonia (R04027, EC 1.4.3.21). Catalysed by primary-amine oxidase: AOC2.
Putrescine <=> N-Acetylputrescine. Acetyl-CoA + Putrescine <=> CoA + N-Acetylputrescine (R01154, EC 2.3.1.57). Catalysed by diamine N-acetyltransferase: SAT2 (105819398), SAT1 (105819970).
Spermidine <=> Spermine. S-Adenosylmethioninamine + Spermidine <=> 5'-Methylthioadenosine + Spermine (R02869, EC 2.5.1.22). Catalysed by spermine synthase: SMS (105819977).
5-Hydroxy-L-tryptophan <=> 5-Hydroxy-N-formylkynurenine. 5-Hydroxy-L-tryptophan + Oxygen <=> 5-Hydroxy-N-formylkynurenine (R02702, EC 1.13.11.52). Catalysed by indoleamine 2,3-dioxygenase: IDO2, IDO1.
5-Hydroxy-N-formylkynurenine <=> 5-Hydroxykynurenine. 5-Hydroxy-N-formylkynurenine + H2O <=> 5-Hydroxykynurenine + Formate (R04911, EC 3.5.1.9). Catalysed by arylformamidase: AFMID.
L-Noradrenaline <=> 3,4-Dihydroxymandelaldehyde. L-Noradrenaline + H2O + Oxygen <=> 3,4-Dihydroxymandelaldehyde + Ammonia + Hydrogen peroxide (R02532, EC 1.4.3.4). Catalysed by monoamine oxidase: MAOB, MAOA.
3,4-Dihydroxymandelaldehyde <=> L-Adrenaline. L-Adrenaline + H2O + Oxygen <=> 3,4-Dihydroxymandelaldehyde + Methylamine + Hydrogen peroxide (R02919, EC 1.4.3.4). Catalysed by monoamine oxidase: MAOB, MAOA.
L-Adrenaline <=> L-Metanephrine. S-Adenosyl-L-methionine + L-Adrenaline <=> S-Adenosyl-L-homocysteine + L-Metanephrine (R02920, EC 2.1.1.6). Catalysed by catechol O-methyltransferase: COMT.
L-Metanephrine <=> 3-Methoxy-4-hydroxyphenylglycolaldehyde. L-Metanephrine + H2O + Oxygen <=> 3-Methoxy-4-hydroxyphenylglycolaldehyde + Hydrogen peroxide + Methylamine (R04894, EC 1.4.3.4). Catalysed by monoamine oxidase: MAOB, MAOA.
3-Methoxy-4-hydroxyphenylglycolaldehyde <=> 3-Methoxy-4-hydroxymandelate. 3-Methoxy-4-hydroxyphenylglycolaldehyde + NAD+ + H2O <=> 3-Methoxy-4-hydroxymandelate + NADH + H+ (R04891, EC 1.2.1.5). Catalysed by aldehyde dehydrogenase (NAD(P)+): ALDH3A1, 105827368, ALDH3B1.
3-Methoxy-4-hydroxyphenylglycolaldehyde <=> 3-Methoxy-4-hydroxymandelate. 3-Methoxy-4-hydroxyphenylglycolaldehyde + NADP+ + H2O <=> 3-Methoxy-4-hydroxymandelate + NADPH + H+ (R04892, EC 1.2.1.5). Catalysed by aldehyde dehydrogenase (NAD(P)+): ALDH3A1, 105827368, ALDH3B1.
3,4-Dihydroxymandelaldehyde <=> 3,4-Dihydroxyphenylethyleneglycol. 3,4-Dihydroxyphenylethyleneglycol + NAD+ <=> 3,4-Dihydroxymandelaldehyde + NADH + H+ (R04880, EC 1.1.1.1). Catalysed by S-(hydroxymethyl)glutathione dehydrogenase / alcohol dehydrogenase: 105807641; alcohol dehydrogenase 1/7: ADH1C, ADH7; alcohol dehydrogenase 4: ADH4.
3,4-Dihydroxyphenylethyleneglycol <=> 3-Methoxy-4-hydroxyphenylethyleneglycol. S-Adenosyl-L-methionine + 3,4-Dihydroxyphenylethyleneglycol <=> S-Adenosyl-L-homocysteine + 3-Methoxy-4-hydroxyphenylethyleneglycol (R04881, EC 2.1.1.6). Catalysed by catechol O-methyltransferase: COMT.
3,4-Dihydroxymandelaldehyde <=> 3,4-Dihydroxymandelate. 3,4-Dihydroxymandelaldehyde + NAD+ + H2O <=> 3,4-Dihydroxymandelate + NADH + H+ (R04882, EC 1.2.1.5). Catalysed by aldehyde dehydrogenase (NAD(P)+): ALDH3A1, 105827368, ALDH3B1.
3,4-Dihydroxymandelate <=> 3-Methoxy-4-hydroxymandelate. S-Adenosyl-L-methionine + 3,4-Dihydroxymandelate <=> S-Adenosyl-L-homocysteine + 3-Methoxy-4-hydroxymandelate (R04887, EC 2.1.1.6). Catalysed by catechol O-methyltransferase: COMT.
3,4-Dihydroxymandelaldehyde <=> 3,4-Dihydroxymandelate. 3,4-Dihydroxymandelaldehyde + NADP+ + H2O <=> 3,4-Dihydroxymandelate + NADPH + H+ (R04883, EC 1.2.1.5). Catalysed by aldehyde dehydrogenase (NAD(P)+): ALDH3A1, 105827368, ALDH3B1.
L-Noradrenaline <=> L-Normetanephrine. S-Adenosyl-L-methionine + L-Noradrenaline <=> S-Adenosyl-L-homocysteine + L-Normetanephrine (R02534, EC 2.1.1.6). Catalysed by catechol O-methyltransferase: COMT.
L-Normetanephrine <=> 3-Methoxy-4-hydroxyphenylglycolaldehyde. L-Normetanephrine + H2O + Oxygen <=> 3-Methoxy-4-hydroxyphenylglycolaldehyde + Ammonia + Hydrogen peroxide (R04893, EC 1.4.3.4). Catalysed by monoamine oxidase: MAOB, MAOA.
3'-Phosphoadenylyl sulfate <=> Adenylyl sulfate. 3'-Phosphoadenylyl sulfate + H2O <=> Adenylyl sulfate + Orthophosphate (R00508, EC 3.1.3.7). Catalysed by 3'(2'), 5'-bisphosphate nucleotidase: BPNT1 (105814624); Golgi-resident PAP phosphatase: BPNT2 (105824105).
D-Galactose <=> Galactitol. D-Galactose + NADH + H+ <=> Galactitol + NAD+ (R01093, EC 1.1.1.21). Catalysed by aldehyde reductase: AKR1B1, 105815461, AKR1B10.
D-Galactose <=> Galactitol. D-Galactose + NADPH + H+ <=> Galactitol + NADP+ (R01095, EC 1.1.1.21). Catalysed by aldehyde reductase: AKR1B1, 105815461, AKR1B10.
UDP-alpha-D-galactose <=> Lactose. UDP-alpha-D-galactose + D-Glucose <=> UDP + Lactose (R00503, EC 2.4.1.22). Catalysed by alpha-lactalbumin: LALBA (105805536); beta-1,4-galactosyltransferase 1: B4GALT1; beta-1,4-galactosyltransferase 2: B4GALT2.
Lactose <=> alpha-D-Glucose + D-Galactose. Lactose + H2O <=> alpha-D-Glucose + D-Galactose (R01678, EC 3.2.1.108, 3.2.1.23). Catalysed by lactase-phlorizin hydrolase: LCT (105815373); beta-galactosidase: GLB1.
Raffinose <=> Sucrose. Raffinose + H2O <=> D-Galactose + Sucrose (R01103, EC 3.2.1.22). Catalysed by alpha-galactosidase: GLA (105814939).
Melibiose <=> D-Glucose. Melibiose + H2O <=> D-Galactose + D-Glucose (R01101, EC 3.2.1.22). Catalysed by alpha-galactosidase: GLA.
D-Gal alpha 1->6D-Gal alpha 1->6D-Glucose <=> D-Galactose. D-Gal alpha 1->6D-Gal alpha 1->6D-Glucose + H2O <=> D-Galactose + Melibiose (R05549, EC 3.2.1.22). Catalysed by alpha-galactosidase: GLA.
Raffinose <=> Stachyose. Stachyose + H2O <=> Raffinose + D-Galactose (R03634, EC 3.2.1.22). Catalysed by alpha-galactosidase: GLA.
1-Alkyl-2-acylglycerol <=> 1-Alkyl-2-acylglycerophosphoethanolamine. CDP-ethanolamine + 1-Alkyl-2-acylglycerol <=> CMP + 1-Alkyl-2-acylglycerophosphoethanolamine (R06364, EC 2.7.8.1). Catalysed by ethanolaminephosphotransferase: SELENOI; choline/ethanolamine phosphotransferase: CEPT1.
sn-Glycerol 3-phosphate <=> Glycerone phosphate. sn-Glycerol 3-phosphate + NAD+ <=> Glycerone phosphate + NADH + H+ (R00842, EC 1.1.1.8). Catalysed by glycerol-3-phosphate dehydrogenase (NAD+): GPD1L (105812429), GPD1 (105818148).
sn-Glycerol 3-phosphate <=> Glycerol. ATP + Glycerol <=> ADP + sn-Glycerol 3-phosphate (R00847, EC 2.7.1.30). Catalysed by glycerol kinase: GK (105805751), 105806951, GK2 (105812674).
sn-Glycerol 3-phosphate <=> Glycerone phosphate. sn-Glycerol 3-phosphate + FAD <=> Glycerone phosphate + FADH2 (R00848, EC 1.1.5.3). Catalysed by glycerol-3-phosphate dehydrogenase: GPD2 (105807399).
Acylglycerone phosphate <=> O-Alkylglycerone phosphate. Acylglycerone phosphate + Long-chain alcohol <=> O-Alkylglycerone phosphate + Long-chain acid anion (R04311, EC 2.5.1.26). Catalysed by alkyldihydroxyacetonephosphate synthase: AGPS (105815525).
1-Alkyl-2-acetyl-sn-glycerol <=> 2-Acetyl-1-alkyl-sn-glycero-3-phosphocholine. CDP-choline + 1-Alkyl-2-acetyl-sn-glycerol <=> CMP + 2-Acetyl-1-alkyl-sn-glycero-3-phosphocholine (R04321, EC 2.7.8.2). Catalysed by diacylglycerol cholinephosphotransferase: CHPT1; choline/ethanolamine phosphotransferase: CEPT1.
2-Acetyl-1-alkyl-sn-glycero-3-phosphocholine <=> 1-Organyl-2-lyso-sn-glycero-3-phosphocholine. Acetyl-CoA + 1-Organyl-2-lyso-sn-glycero-3-phosphocholine <=> CoA + 2-Acetyl-1-alkyl-sn-glycero-3-phosphocholine (R03437, EC 2.3.1.67). Catalysed by lysophosphatidylcholine acyltransferase / lyso-PAF acetyltransferase: LPCAT2 (105817041), LPCAT1 (105826879); lysophospholipid acyltransferase: LPCAT4 (105814414).
1-Organyl-2-lyso-sn-glycero-3-phosphocholine <=> 1-Radyl-2-acyl-sn-glycero-3-phosphocholine. Acyl-CoA + 1-Organyl-2-lyso-sn-glycero-3-phosphocholine <=> CoA + 1-Radyl-2-acyl-sn-glycero-3-phosphocholine (R03438, EC 2.3.1.23). Catalysed by lysophosphatidylcholine acyltransferase / lyso-PAF acetyltransferase: LPCAT2, LPCAT1.
1-Organyl-2-lyso-sn-glycero-3-phosphocholine <=> 1-Radyl-2-acyl-sn-glycero-3-phosphocholine. 1-Radyl-2-acyl-sn-glycero-3-phosphocholine + H2O <=> 1-Organyl-2-lyso-sn-glycero-3-phosphocholine + Carboxylate (R07387, EC 3.1.1.4). Catalysed by secretory phospholipase A2: PLA2G10, PLA2G1B, 105818229, PLA2G2C, PLA2G2D, 105820449, PLA2G5, PLA2G2F, PLA2G3, PLA2G12B; phospholipase B1, membrane-associated: PLB1; cytosolic phospholipase A2: PLA2G4A, PLA2G4B, PLA2G4E, PLA2G4D, PLA2G4F; calcium-independent phospholipase A2: PLA2G6; HRAS-like suppressor 3: PLAAT3, PLAAT2.
2-Acetyl-1-alkyl-sn-glycero-3-phosphocholine <=> 1-Organyl-2-lyso-sn-glycero-3-phosphocholine. 2-Acetyl-1-alkyl-sn-glycero-3-phosphocholine + H2O <=> 1-Organyl-2-lyso-sn-glycero-3-phosphocholine + Acetate (R04452, EC 3.1.1.47). Catalysed by platelet-activating factor acetylhydrolase: PAFAH2 (105811739), PLA2G7 (105826660); platelet-activating factor acetylhydrolase IB subunit alpha: PAFAH1B1 (105817338); platelet-activating factor acetylhydrolase IB subunit beta/gamma: PAFAH1B3 (105817567), PAFAH1B2 (105821608).
1,2-Diacyl-sn-glycerol <=> Phosphatidate. ATP + 1,2-Diacyl-sn-glycerol <=> ADP + Phosphatidate (R02240, EC 2.7.1.107). Catalysed by diacylglycerol kinase (ATP): DGKG (105807120), DGKI (105808998), DGKK (105810813), DGKZ (105811084), DGKH (105813496), DGKA (105817291), DGKB (105820369), DGKD (105822362), DGKQ (105825794).
N-Acetyl-D-glucosamine 6-phosphate <=> D-Glucosamine 6-phosphate. N-Acetyl-D-glucosamine 6-phosphate + H2O <=> D-Glucosamine 6-phosphate + Acetate (R02059, EC 3.5.1.25). Catalysed by N-acetylglucosamine-6-phosphate deacetylase: AMDHD2 (105813116).
3-(Methylthio)propanoate <=> 1,2-Dihydroxy-5-(methylthio)pent-1-en-3-one. 1,2-Dihydroxy-5-(methylthio)pent-1-en-3-one + Oxygen <=> 3-(Methylthio)propanoate + Formate + CO (R07363, EC 1.13.11.53). Catalysed by 1,2-dihydroxy-3-keto-5-methylthiopentene dioxygenase: ADI1.
Ethylene oxide <=> Ethylene glycol. Ethylene oxide + H2O <=> Ethylene glycol (R05842, EC 3.3.2.10). Catalysed by soluble epoxide hydrolase / lipid-phosphate phosphatase: EPHX2 (105825288).
Phytic acid <=> 1-Diphosinositol pentakisphosphate. ATP + Phytic acid <=> ADP + 1-Diphosinositol pentakisphosphate (R05799, EC 2.7.4.24). Catalysed by inositol-hexakisphosphate/diphosphoinositol-pentakisphosphate 1-kinase: PPIP5K2 (105807622), PPIP5K1 (105814394).
1-Diphosinositol pentakisphosphate <=> 1D-myo-Inositol 1,5-bis(diphosphate) 2,3,4,6-tetrakisphosphate. ATP + 1-Diphosinositol pentakisphosphate <=> ADP + 1D-myo-Inositol 1,5-bis(diphosphate) 2,3,4,6-tetrakisphosphate (R10548, EC 2.7.4.21). Catalysed by inositol-hexakisphosphate 5-kinase: IP6K2 (105805434), IP6K1 (105805552), IP6K3 (105821664).
Phytic acid <=> 5-PP-InsP5. ATP + Phytic acid <=> ADP + 5-PP-InsP5 (R09087, EC 2.7.4.21). Catalysed by inositol-hexakisphosphate 5-kinase: IP6K2, IP6K1, IP6K3.
5-PP-InsP5 <=> 1D-myo-Inositol 1,5-bis(diphosphate) 2,3,4,6-tetrakisphosphate. ATP + 5-PP-InsP5 <=> ADP + 1D-myo-Inositol 1,5-bis(diphosphate) 2,3,4,6-tetrakisphosphate (R08964, EC 2.7.4.24). Catalysed by inositol-hexakisphosphate/diphosphoinositol-pentakisphosphate 1-kinase: PPIP5K2, PPIP5K1.
Calcidiol <=> Secalciferol. Calcidiol + 2 Reduced adrenal ferredoxin + 2 H+ + Oxygen <=> Secalciferol + 2 Oxidized adrenal ferredoxin + H2O (R09516, EC 1.14.15.16). Catalysed by vitamin D3 24-hydroxylase: CYP24A1 (105811599).
Calcitriol <=> Calcitetrol. Calcitriol + 2 Reduced adrenal ferredoxin + 2 H+ + Oxygen <=> Calcitetrol + 2 Oxidized adrenal ferredoxin + H2O (R09515, EC 1.14.15.16). Catalysed by vitamin D3 24-hydroxylase: CYP24A1.
1-Acylglycerol <=> 1-Acyl-sn-glycerol 3-phosphate. ATP + 1-Acylglycerol <=> ADP + 1-Acyl-sn-glycerol 3-phosphate (R02757, EC 2.7.1.94). Catalysed by acylglycerol kinase: AGK (105814711).
1-Acylglycerol <=> 1,2-Diacyl-sn-glycerol. Acyl-CoA + 1-Acylglycerol <=> CoA + 1,2-Diacyl-sn-glycerol (R03755, EC 2.3.1.22). Catalysed by 2-acylglycerol O-acyltransferase 3: MOGAT3; 2-acylglycerol O-acyltransferase 2: MOGAT2 (105811395); 2-acylglycerol O-acyltransferase 1: MOGAT1 (105808840).
1-Acylglycerol <=> 1,2-Diacyl-sn-glycerol. 2,3-Dehydroacyl-CoA + 1-Acylglycerol <=> CoA + 1,2-Diacyl-sn-glycerol (R03756, EC 2.3.1.22). Catalysed by 2-acylglycerol O-acyltransferase 3: MOGAT3; 2-acylglycerol O-acyltransferase 2: MOGAT2; 2-acylglycerol O-acyltransferase 1: MOGAT1.
Lactosylceramide <=> Globotriaosylceramide. H2O + Globotriaosylceramide <=> D-Galactose + Lactosylceramide (R05961, EC 3.2.1.22). Catalysed by alpha-galactosidase: GLA.
Globotriaosylceramide <=> Globoside. H2O + Globoside <=> N-Acetyl-D-galactosamine + Globotriaosylceramide (R05963, EC 3.2.1.52). Catalysed by hexosaminidase: HEXA, HEXB.
Globoside <=> Galactosylgloboside. UDP-D-galactose + Globoside <=> UDP + Galactosylgloboside (R05964, EC 2.4.1.-). Catalysed by beta-1,3-galactosyltransferase 5: B3GALT5.

This pathway is Metabolic pathways - Propithecus coquereli (Coquerel's sifaka).
KEGG pathway pcoq01100
